A KEGG organism pathway
Organism: Neisseria meningitidis M01-240149 (serogroup B) (Prokaryotes > Bacteria > Betaproteobacteria > Neisseria)
Genes are placed on KEGG's reference pathway by orthology. The organism may not use every step.

[Reaction sequence 1]
(1) L-Aspartate => Iminoaspartate. L-Aspartate + Oxygen <=> Iminoaspartate + Hydrogen peroxide (R00481, EC 1.4.3.16). Catalysed by L-aspartate oxidase: nadB (NMBM01240149_1695).
(2) Iminoaspartate => Quinolinate. Quinolinate + 2 H2O + Orthophosphate <=> Iminoaspartate + Glycerone phosphate (R04292, EC 2.5.1.72). Catalysed by quinolinate synthase: nadA (NMBM01240149_1694).
(3) Quinolinate => Nicotinate D-ribonucleotide. Nicotinate D-ribonucleotide + Diphosphate + CO2 <=> Quinolinate + 5-Phospho-alpha-D-ribose 1-diphosphate (R03348, EC 2.4.2.19). Catalysed by nicotinate-nucleotide pyrophosphorylase (carboxylating): nadC (NMBM01240149_1692).
(4) Nicotinate D-ribonucleotide <=> Deamino-NAD+. ATP + Nicotinate D-ribonucleotide <=> Diphosphate + Deamino-NAD+ (R03005, EC 2.7.7.18). Catalysed by nicotinate-nucleotide adenylyltransferase: nadD (NMBM01240149_0158).
(5) Deamino-NAD+ => NAD+. ATP + Deamino-NAD+ + Ammonia <=> AMP + Diphosphate + NAD+ (R00189, EC 6.3.1.5). Catalysed by NAD+ synthase: NMBM01240149_0791.

[Further reactions]
  Succinate semialdehyde => Succinate. Succinate semialdehyde + NAD+ + H2O <=> Succinate + NADH + H+ (R00713, EC 1.2.1.16, 1.2.1.24). Catalysed by succinate-semialdehyde dehydrogenase / glutarate-semialdehyde dehydrogenase: NMBM01240149_0682; succinate-semialdehyde dehydrogenase: NMBM01240149_0802.
  Succinate semialdehyde => Succinate. Succinate semialdehyde + NADP+ + H2O <=> Succinate + NADPH + H+ (R00714, EC 1.2.1.16, 1.2.1.79). Catalysed by succinate-semialdehyde dehydrogenase / glutarate-semialdehyde dehydrogenase: NMBM01240149_0682; succinate-semialdehyde dehydrogenase: NMBM01240149_0802.
  Nicotinate D-ribonucleotide <=> Nicotinate. Nicotinate D-ribonucleotide + Diphosphate + ADP + Orthophosphate <=> Nicotinate + 5-Phospho-alpha-D-ribose 1-diphosphate + ATP + H2O + H+ (R01724, EC 6.3.4.21). Catalysed by nicotinate phosphoribosyltransferase: pncB (NMBM01240149_0662).
  Nicotinate D-ribonucleotide => Nicotinate D-ribonucleoside. Nicotinate D-ribonucleotide + H2O <=> Nicotinate D-ribonucleoside + Orthophosphate (R03346, EC 3.1.3.5). Catalysed by 5'/3'-nucleotidase: surE (NMBM01240149_0685).
  Nicotinamide => Nicotinate. Nicotinamide + H2O <=> Nicotinate + Ammonia (R01268, EC 3.5.1.19). Catalysed by nicotinamidase/pyrazinamidase: NMBM01240149_2055.
  Nicotinamide D-ribonucleotide <=> NAD+. ATP + Nicotinamide D-ribonucleotide <=> Diphosphate + NAD+ (R00137, EC 2.7.7.18). Catalysed by nicotinate-nucleotide adenylyltransferase: nadD.
  NAD+ => NADP+. ATP + NAD+ <=> ADP + NADP+ (R00104, EC 2.7.1.23). Catalysed by NAD+ kinase: NMBM01240149_1284.
  NAD+ <=> NADP+. NADPH + NAD+ + H+ <=> NADP+ + NADH + H+ (R13176, EC 7.1.1.1). Catalysed by proton-translocating NAD(P)+ transhydrogenase subunit alpha: pntA (NMBM01240149_1109); proton-translocating NAD(P)+ transhydrogenase subunit beta: NMBM01240149_1111.
  Nicotinamide D-ribonucleotide => Nicotinate D-ribonucleotide. Nicotinamide D-ribonucleotide + H2O <=> Nicotinate D-ribonucleotide + Ammonia (R02322, EC 3.5.1.42). Catalysed by nicotinamide-nucleotide amidase: NMBM01240149_0040.
  Nicotinamide D-ribonucleotide => Nicotinamide-beta-riboside. Nicotinamide D-ribonucleotide + H2O <=> Nicotinamide-beta-riboside + Orthophosphate (R02323, EC 3.1.3.5). Catalysed by 5'/3'-nucleotidase: surE.

[Compounds on the reference map, across all species]
NAD+; NADP+; Pyruvate; Succinate; L-Aspartate; Glycerone phosphate; Fumarate; Nicotinamide; Propanoate; Succinate semialdehyde; Nicotinate; 4-Aminobutanoate; Nicotinamide D-ribonucleotide; Nicotine; Deamino-NAD+; 2,3-Dimethylmaleate; 6-Hydroxynicotinate; (S)-6-Hydroxynicotine; 2,5-Dihydroxypyridine; Nicotinate D-ribonucleotide; 6-Hydroxypseudooxynicotine; Maleic acid; Maleamate; Methylitaconate; 1-Methylnicotinamide; 2-Methyleneglutarate; (R)-6-Hydroxynicotine; 2,6-Dihydroxypyridine; Nicotinamide-beta-riboside; 2,3,6-Trihydroxypyridine; (2R,3S)-2,3-Dimethylmalate; Quinolinate; 6-Oxo-1,4,5,6-tetrahydronicotinate; Nicotinurate; Iminoaspartate; Nicotinate D-ribonucleoside; N1-Methyl-2-pyridone-5-carboxamide; N1-Methyl-4-pyridone-5-carboxamide; 1-Methylpyrrolinium; 2,6-Dihydroxynicotinate; 2,6-Dihydroxypseudooxynicotine; 4-Methylaminobutyrate; 2,6-Dihydroxy-N-methylmyosmine; Blue pigment; 2-Formylglutarate; (R)-Nicotine; (S)-2-(Hydroxymethyl)glutarate; N-Formylmaleamic acid; 4-Oxo-1-(3-pyridyl)-1-butanone; 3-Succinoylpyridine; 6-Hydroxy-3-succinoylpyridine; Pseudooxynicotine; 3,3'-Bipyridine-2,2',5,5',6,6'-hexol; 5-(N-Methyl-4,5-dihydro-1H-pyrrol-2-yl)pyridin-2-ol; N-Methylmyosmine

Name of this pathway: Nicotinate and nicotinamide metabolism - Neisseria meningitidis M01-240149 (serogroup B)
KEGG pathway nmm00760
Class: Metabolism > Metabolism of cofactors and vitamins

[Modules complete in this genome]
  NAD biosynthesis, aspartate => quinolinate => NAD (M00115)

[Related pathways]
  Citrate cycle (TCA cycle); Alanine, aspartate and glutamate metabolism; Tryptophan metabolism; Pyruvate metabolism; C5-Branched dibasic acid metabolism
